Lipoic acid metabolism in Brevibacterium ravenspurgense
Subsystem of 479117.4 (emmamglass/ProbioticsAndWomensHealth), a genome-scale metabolic model of Brevibacterium ravenspurgense. It holds 3 reactions and 3 genes.
The model file names no subsystems; reactions are grouped by the subsystem or pathway that their identifiers have in BiGG, VMH, KEGG or MetaCyc, so a group may be only a fragment of its pathway.
The model names genes by KEGG entries, such as mym:A176_002686. These are probably homologs, not this organism's own genes.

- Apoprotein + Octanoyl-ACP <-> Protein N6-(octanoyl)lysine + H+ + ACP in the cytosol. octanoyl-[acp]:protein N6-octanoyltransferase (EC 2.3.1.181), encoded by mym:A176_002686 or blut:EW640_03745.
- (R)-Lipoic acid + ATP -> PPi + Lipoyl-AMP in the cytosol. ATP:lipoate adenylyltransferase (EC 2.7.7.63), encoded by chm:B842_04790.
- Lipoyl-AMP + Apoprotein <-> AMP + 2 H+ + Protein N6-(lipoyl)lysine in the cytosol. rxn07585 (EC 2.7.7.63), encoded by chm:B842_04790.